One subsystem of AGORA2 Streptococcus agalactiae BSU174, a genome-scale metabolic model of Streptococcus agalactiae BSU174, version 2.01: 7 reactions and 1 gene.

1. Ferrochelatase, Cytosol
   Fe2+ + Protoporphyrin => 2 H+ + Protoheme  (cytosol)

2. glutamate-1-semialdehyde aminotransferase, EC 5.4.3.8
   L-Glutamate 1-semialdehyde <=> 5-Amino-4-oxopentanoate  (cytosol)

3. Porphobilinogen Synthase, EC 4.2.1.24
   2 5-Amino-4-oxopentanoate => 2 H2O + H+ + Porphobilinogen  (cytosol)

4. Hydroxymethylbilane Synthase, EC 2.5.1.61, 4.3.1.8
   H2O + 4 Porphobilinogen => Hydroxymethylbilane + 4 Ammonium  (cytosol)

5. Uroporphyrinogen-Iii Synthase, EC 4.2.1.75
   Hydroxymethylbilane => H2O + Uroporphyrinogen III  (cytosol)

6. Uroporphyrinogen Decarboxylase (Uroporphyrinogen Iii), EC 4.1.1.37
   4 H+ + Uroporphyrinogen III => 4 CO2 + Coproporphyrinogen III  (cytosol)

7. Coproporphyrinogen Oxidase (O2 Required), EC 1.3.3.3
   Coproporphyrinogen III + 2 H+ + O2 => 2 CO2 + 2 H2O + Protoporphyrinogen IX  (cytosol)
   Genes: SAG0107_RS110925

Subsystem: Heme synthesis